A KEGG organism pathway
Organism: Tardibacter chloracetimidivorans (Prokaryotes > Bacteria > Alphaproteobacteria > Tardibacter) (part 4 of 7)
Genes are placed on KEGG's reference pathway by orthology. The organism may not use every step.

Reaction sequence 46
Step 8: Sirohydrochlorin <=> Siroheme. Siroheme + 2 H+ <=> Fe2+ + Sirohydrochlorin (R02864, EC 4.99.1.4). Catalysed by uroporphyrin-III C-methyltransferase / precorrin-2 dehydrogenase / sirohydrochlorin ferrochelatase: BSL82_14485.

Reaction sequence 47 (genes listed for only part of it)
Step 1: Chorismate <=> 4-Hydroxybenzoate. Reaction R01302. No gene is listed for this step.
Step 2: 4-Hydroxybenzoate + all-trans-Polyprenyl diphosphate <=> 4-Hydroxy-3-polyprenylbenzoate. all-trans-Polyprenyl diphosphate + 4-Hydroxybenzoate <=> 4-Hydroxy-3-polyprenylbenzoate + Diphosphate (R05000, EC 2.5.1.39). Catalysed by 4-hydroxybenzoate polyprenyltransferase: BSL82_12620.
Step 3: 4-Hydroxy-3-polyprenylbenzoate <=> 2-Polyprenylphenol. Reaction R04985. No gene is listed for this step.
Step 4: 2-Polyprenylphenol <=> 2-Polyprenyl-6-hydroxyphenol. Reaction R08768. No gene is listed for this step.
Step 5: 2-Polyprenyl-6-hydroxyphenol <=> 2-Polyprenyl-6-methoxyphenol. 2-Polyprenyl-6-hydroxyphenol + S-Adenosyl-L-methionine <=> 2-Polyprenyl-6-methoxyphenol + S-Adenosyl-L-homocysteine (R08769, EC 2.1.1.222). Catalysed by 2-polyprenyl-6-hydroxyphenyl methylase / 3-demethylubiquinone-9 3-methyltransferase: BSL82_15170.
Step 6: 2-Polyprenyl-6-methoxyphenol <=> 2-Methoxy-6-all-trans-polyprenyl-1,4-benzoquinol. 2-Polyprenyl-6-methoxyphenol + Oxygen <=> 2-Methoxy-6-all-trans-polyprenyl-1,4-benzoquinol + H2O (R12658, EC 1.14.13.-). Catalysed by 2-octaprenyl-6-methoxyphenol hydroxylase: BSL82_14100.
Step 7: 2-Methoxy-6-all-trans-polyprenyl-1,4-benzoquinol <=> 5-Methoxy-2-methyl-3-(all-trans-polyprenyl)benzene-1,4-diol. S-Adenosyl-L-methionine + 2-Methoxy-6-all-trans-polyprenyl-1,4-benzoquinol <=> S-Adenosyl-L-homocysteine + 5-Methoxy-2-methyl-3-(all-trans-polyprenyl)benzene-1,4-diol (R09737, EC 2.1.1.201). Catalysed by demethylmenaquinone methyltransferase / 2-methoxy-6-polyprenyl-1,4-benzoquinol methylase: ubiE (BSL82_15220).
Step 8: 5-Methoxy-2-methyl-3-(all-trans-polyprenyl)benzene-1,4-diol <=> 3-Demethylubiquinol. Reaction R12067. No gene is listed for this step.
Step 9: 3-Demethylubiquinol <=> Ubiquinol. S-Adenosyl-L-methionine + 3-Demethylubiquinol <=> S-Adenosyl-L-homocysteine + Ubiquinol (R12657, EC 2.1.1.64). Catalysed by 2-polyprenyl-6-hydroxyphenyl methylase / 3-demethylubiquinone-9 3-methyltransferase: BSL82_15170.

Reaction sequence 48 (genes listed for only part of it)
Step 1: D-Glucose 1-phosphate <=> CDP-glucose. CTP + D-Glucose 1-phosphate <=> Diphosphate + CDP-glucose (R00956, EC 2.7.7.33). Catalysed by glucose-1-phosphate cytidylyltransferase: BSL82_03185.
Step 2: CDP-glucose <=> CDP-4-dehydro-6-deoxy-D-glucose. CDP-glucose <=> CDP-4-dehydro-6-deoxy-D-glucose + H2O (R02426, EC 4.2.1.45). Catalysed by CDP-glucose 4,6-dehydratase: BSL82_03190.
Step 3: CDP-4-dehydro-6-deoxy-D-glucose <=> CDP-4-dehydro-3,6-dideoxy-D-glucose. CDP-4-dehydro-3,6-dideoxy-D-glucose + NAD+ + H2O <=> CDP-4-dehydro-6-deoxy-D-glucose + NADH + H+ (R03391, EC 1.17.1.1). Catalysed by CDP-4-dehydro-6-deoxyglucose reductase, E1: BSL82_03195. Alternatively: CDP-4-dehydro-3,6-dideoxy-D-glucose + NADP+ + H2O <=> CDP-4-dehydro-6-deoxy-D-glucose + NADPH + H+ (R03392, EC 1.17.1.1). Catalysed by CDP-4-dehydro-6-deoxyglucose reductase, E1: BSL82_03195.
Step 4: CDP-4-dehydro-3,6-dideoxy-D-glucose <=> CDP-3,6-dideoxy-D-glucose. Reaction R04265. No gene is listed for this step.
Step 5: CDP-3,6-dideoxy-D-glucose <=> CDP-3,6-dideoxy-D-mannose (R04266, EC 5.1.3.10). Catalysed by CDP-paratose 2-epimerase: BSL82_06095.

Reaction sequence 49 (genes listed for only part of it)
Step 1: Ammonia <=> L-Glutamine. ATP + L-Glutamate + Ammonia <=> ADP + Orthophosphate + L-Glutamine (R00253, EC 6.3.1.2). Catalysed by glutamine synthetase: BSL82_12670.
Step 2: L-Glutamine <=> Carbamoyl phosphate. 2 ATP + L-Glutamine + HCO3- + H2O <=> 2 ADP + Orthophosphate + L-Glutamate + Carbamoyl phosphate (R00575, EC 6.3.5.5). Catalysed by carbamoyl-phosphate synthase large subunit: BSL82_03145, BSL82_06310; carbamoyl-phosphate synthase small subunit: BSL82_06320.
Step 3: Carbamoyl phosphate <=> L-Citrulline. Reaction R01398 (BSL82_03265), as in step 1 of reaction sequence 27.
Step 4: L-Citrulline <=> N-(L-Arginino)succinate. Reaction R01954 (BSL82_12275), as in step 2 of reaction sequence 27.
Step 5: N-(L-Arginino)succinate <=> L-Arginine. Reaction R01086 (BSL82_12435), as in step 3 of reaction sequence 27.
Step 6: L-Arginine <=> CO2 + Ammonia. Reaction R13308. No gene is listed for this step.

Reaction sequence 50 (genes listed for only part of it)
Step 1: Oxaloacetate + Propanoyl-CoA <=> 2-Methylcitrate. 2-Methylcitrate + CoA <=> Propanoyl-CoA + Oxaloacetate + H2O (R00931, EC 2.3.3.5). Catalysed by 2-methylcitrate synthase: BSL82_15385.
Step 2: 2-Methylcitrate <=> 2-Methyl-trans-aconitate. Reaction R11263. No gene is listed for this step.
Step 3: 2-Methyl-trans-aconitate <=> (Z)-But-2-ene-1,2,3-tricarboxylate. Reaction R11264. No gene is listed for this step.
  Alternative to steps 2-3: 2-Methylcitrate <=> (Z)-But-2-ene-1,2,3-tricarboxylate. 2-Methylcitrate <=> (Z)-But-2-ene-1,2,3-tricarboxylate + H2O (R04424, EC 4.2.1.79). Catalysed by 2-methylcitrate dehydratase: BSL82_15380.
Step 4: (Z)-But-2-ene-1,2,3-tricarboxylate <=> (2S,3R)-3-Hydroxybutane-1,2,3-tricarboxylate. Reaction R04425. No gene is listed for this step.
Step 5: (2S,3R)-3-Hydroxybutane-1,2,3-tricarboxylate <=> Succinate. (2S,3R)-3-Hydroxybutane-1,2,3-tricarboxylate <=> Pyruvate + Succinate (R00409, EC 4.1.3.30). Catalysed by isocitrate/methylisocitrate lyase: BSL82_16200; methylisocitrate lyase: BSL82_15390.
Step 6: Succinate <=> Fumarate. Reaction R02164 (BSL82_17665), as in step 8 of reaction sequence 38.
Step 7: Fumarate <=> (S)-Malate. Reaction R01082 (BSL82_01590, BSL82_16530), as in step 9 of reaction sequence 38.
Step 8: (S)-Malate <=> Oxaloacetate. Reaction R00342 or R00361. No gene is listed for this step.

Reaction sequence 51 (genes listed for only part of it)
Step 1: L-Aspartate <=> 4-Phospho-L-aspartate. Reaction R00480. No gene is listed for this step.
Step 2: 4-Phospho-L-aspartate <=> L-Aspartate 4-semialdehyde. Reaction R02291 (BSL82_07985), as in step 2 of reaction sequence 39.
Step 3: L-Aspartate 4-semialdehyde <=> L-2,4-Diaminobutanoate. L-Glutamate + L-Aspartate 4-semialdehyde <=> 2-Oxoglutarate + L-2,4-Diaminobutanoate (R06977, EC 2.6.1.76). Catalysed by diaminobutyrate-2-oxoglutarate transaminase: BSL82_01425.
Step 4: L-2,4-Diaminobutanoate <=> N(gamma)-Acetyldiaminobutyrate. L-2,4-Diaminobutanoate + Acetyl-CoA <=> N(gamma)-Acetyldiaminobutyrate + CoA (R06978, EC 2.3.1.178). Catalysed by L-2,4-diaminobutyric acid acetyltransferase: BSL82_01430.
Step 5: N(gamma)-Acetyldiaminobutyrate <=> Ectoine. N(gamma)-Acetyldiaminobutyrate <=> H2O + Ectoine (R06979, EC 4.2.1.108). Catalysed by L-ectoine synthase: BSL82_01420.

Reaction sequence 52 (genes listed for only part of it)
Step 1: D-Erythrose 4-phosphate <=> 4-Phospho-D-erythronate. Reaction R01825. No gene is listed for this step.
Step 2: 4-Phospho-D-erythronate <=> 2-Oxo-3-hydroxy-4-phosphobutanoate. Reaction R04210. No gene is listed for this step.
Step 3: 2-Oxo-3-hydroxy-4-phosphobutanoate <=> O-Phospho-4-hydroxy-L-threonine. O-Phospho-4-hydroxy-L-threonine + 2-Oxoglutarate <=> 2-Oxo-3-hydroxy-4-phosphobutanoate + L-Glutamate (R05085, EC 2.6.1.52). Catalysed by phosphoserine aminotransferase: BSL82_00310.
Step 4: O-Phospho-4-hydroxy-L-threonine <=> 2-Amino-3-oxo-4-phosphonooxybutyrate. O-Phospho-4-hydroxy-L-threonine + NAD+ <=> 2-Amino-3-oxo-4-phosphonooxybutyrate + NADH + H+ (R05681, EC 1.1.1.262). Catalysed by 4-hydroxythreonine-4-phosphate dehydrogenase: BSL82_01980.
Step 5: 2-Amino-3-oxo-4-phosphonooxybutyrate <=> 3-Amino-2-oxopropyl phosphate. 2-Amino-3-oxo-4-phosphonooxybutyrate <=> 3-Amino-2-oxopropyl phosphate + CO2 (R07406, EC 1.1.1.262). Catalysed by 4-hydroxythreonine-4-phosphate dehydrogenase: BSL82_01980.
Step 6: 3-Amino-2-oxopropyl phosphate <=> Pyridoxine phosphate. Reaction R05838. No gene is listed for this step.
Step 7: Pyridoxine phosphate <=> Pyridoxal phosphate. Pyridoxine phosphate + Oxygen <=> Hydrogen peroxide + Pyridoxal phosphate (R00278, EC 1.4.3.5). Catalysed by pyridoxamine 5'-phosphate oxidase: BSL82_00260.

Reaction sequence 53 (genes listed for only part of it)
Step 1: Acetyl-CoA <=> Acetoacetyl-CoA. Reaction R00238 (BSL82_00850, BSL82_04630, BSL82_10675, BSL82_11140, BSL82_11605, BSL82_11770, BSL82_17440, BSL82_08720), as in step 28 of reaction sequence 2.
Step 2: Acetoacetyl-CoA + Acetyl-CoA <=> (S)-3-Hydroxy-3-methylglutaryl-CoA. Reaction R01978. No gene is listed for this step.
Step 3: (S)-3-Hydroxy-3-methylglutaryl-CoA <=> Acetoacetate + Acetyl-CoA. Reaction R01360 (BSL82_04685), as in step 8 of reaction sequence 43.
Step 4: Acetoacetate <=> (R)-3-Hydroxybutanoate. (R)-3-Hydroxybutanoate + NAD+ <=> Acetoacetate + NADH + H+ (R01361, EC 1.1.1.30). Catalysed by 3-hydroxybutyrate dehydrogenase: BSL82_09900, BSL82_17620.
Step 5: From the product of step 3: Acetoacetate <=> Acetone. Acetoacetate <=> Acetone + CO2 (R01366, EC 4.1.1.4). Catalysed by acetoacetate decarboxylase: BSL82_17630.

Reaction sequence 54 (genes listed for only part of it)
Step 1: AMP <=> IMP. Reaction R00181. No gene is listed for this step.
Step 2: IMP <=> Inosine. IMP + H2O <=> Inosine + Orthophosphate (R01126, EC 3.1.3.5). Catalysed by 5'/3'-nucleotidase: BSL82_14440.
Step 3: From the substrate of step 1: AMP <=> Adenosine. AMP + H2O <=> Adenosine + Orthophosphate (R00183, EC 3.1.3.5). Catalysed by 5'/3'-nucleotidase: BSL82_14440.
Step 4: Adenosine <=> Inosine. Adenosine + H2O <=> Inosine + Ammonia (R01560, EC 3.5.4.4). Catalysed by purine-nucleoside/S-methyl-5'-thioadenosine phosphorylase / adenosine deaminase: BSL82_16240.
Step 5: Inosine <=> Hypoxanthine. Inosine + Orthophosphate <=> Hypoxanthine + alpha-D-Ribose 1-phosphate (R01863, EC 2.4.2.1). Catalysed by purine-nucleoside/S-methyl-5'-thioadenosine phosphorylase / adenosine deaminase: BSL82_16240.
Step 6: Hypoxanthine <=> Xanthine. Reaction R01768 or R01769. No gene is listed for this step.
Step 7: Xanthine <=> Urate. Reaction R02103 or R02107. No gene is listed for this step.

Reaction sequence 55
Step 1: Chorismate <=> Prephenate (R01715, EC 5.4.99.5). Catalysed by chorismate mutase: BSL82_05975.
Step 2: Prephenate <=> Phenylpyruvate. Prephenate <=> Phenylpyruvate + H2O + CO2 (R01373, EC 4.2.1.51). Catalysed by prephenate dehydratase: BSL82_00330.
Step 3: Phenylpyruvate <=> L-Phenylalanine. L-Phenylalanine + 2-Oxoglutarate <=> Phenylpyruvate + L-Glutamate (R00694, EC 2.6.1.1, 2.6.1.9). Catalysed by aspartate aminotransferase: BSL82_08090; histidinol-phosphate aminotransferase: BSL82_15035.

Reaction sequence 56 (genes listed for only part of it)
Step 1: L-Methionine <=> S-Adenosyl-L-methionine. Orthophosphate + Diphosphate + S-Adenosyl-L-methionine <=> ATP + L-Methionine + H2O (R00177, EC 2.5.1.6). Catalysed by S-adenosylmethionine synthetase: BSL82_06890.
Step 2: S-Adenosyl-L-methionine <=> S-Adenosyl-L-homocysteine. S-Adenosyl-L-methionine + DNA cytosine <=> S-Adenosyl-L-homocysteine + 5-Methylcytosine in DNA (R04858, EC 2.1.1.37). Catalysed by DNA (cytosine-5)-methyltransferase 1: BSL82_00100, BSL82_00595, BSL82_02390, BSL82_05775.
Step 3: S-Adenosyl-L-homocysteine <=> L-Homocysteine. S-Adenosyl-L-homocysteine + H2O <=> Adenosine + L-Homocysteine (R00192, EC 3.13.2.1). Catalysed by adenosylhomocysteinase: BSL82_16830.
Step 4: L-Serine + L-Homocysteine <=> L-Cystathionine. Reaction R01290. No gene is listed for this step.

Reaction sequence 57 (genes listed for only part of it)
Step 1: Tetrahydrofolate <=> 5,10-Methylenetetrahydrofolate. 5,10-Methylenetetrahydrofolate + Glycine + H2O <=> Tetrahydrofolate + L-Serine (R00945, EC 2.1.2.1). Catalysed by glycine hydroxymethyltransferase: glyA (BSL82_09920).
Step 2: 5,10-Methylenetetrahydrofolate <=> 5,10-Methenyltetrahydrofolate. 5,10-Methylenetetrahydrofolate + NADP+ <=> 5,10-Methenyltetrahydrofolate + NADPH (R01220, EC 1.5.1.5). Catalysed by methylenetetrahydrofolate dehydrogenase (NADP+) / methenyltetrahydrofolate cyclohydrolase: BSL82_14560.
Step 3: 5,10-Methenyltetrahydrofolate <=> 10-Formyltetrahydrofolate. 5,10-Methenyltetrahydrofolate + H2O <=> 10-Formyltetrahydrofolate + H+ (R01655, EC 3.5.4.9). Catalysed by methylenetetrahydrofolate dehydrogenase (NADP+) / methenyltetrahydrofolate cyclohydrolase: BSL82_14560.
Step 4: 10-Formyltetrahydrofolate <=> Tetrahydrofolate. Reaction R00943. No gene is listed for this step.

Reaction sequence 58 (genes listed for only part of it)
Step 1: Acetyl-CoA + Oxaloacetate <=> Citrate. Reaction R00351 (BSL82_01670, BSL82_15385), as in step 1 of reaction sequence 38.
Step 2: Citrate <=> cis-Aconitate. Reaction R01325. No gene is listed for this step.
Step 3: cis-Aconitate <=> Isocitrate. Reaction R01900. No gene is listed for this step.
Step 4: Isocitrate <=> Glyoxylate. Isocitrate <=> Succinate + Glyoxylate (R00479, EC 4.1.3.1). Catalysed by isocitrate/methylisocitrate lyase: BSL82_16200.
Step 5: Acetyl-CoA + Glyoxylate <=> (S)-Malate. (S)-Malate + CoA <=> Acetyl-CoA + H2O + Glyoxylate (R00472, EC 2.3.3.9). Catalysed by malate synthase: BSL82_17135.
Step 6: (S)-Malate <=> Oxaloacetate. Reaction R00342. No gene is listed for this step.

Reaction sequence 59 (genes listed for only part of it)
Step 1: L-Aspartate <=> Iminoaspartate. L-Aspartate + Oxygen <=> Iminoaspartate + Hydrogen peroxide (R00481, EC 1.4.3.16). Catalysed by L-aspartate oxidase: BSL82_11440.
Step 2: Iminoaspartate <=> Quinolinate. Quinolinate + 2 H2O + Orthophosphate <=> Iminoaspartate + Glycerone phosphate (R04292, EC 2.5.1.72). Catalysed by quinolinate synthase: BSL82_07145.
Step 3: Quinolinate <=> Nicotinate D-ribonucleotide. Nicotinate D-ribonucleotide + Diphosphate + CO2 <=> Quinolinate + 5-Phospho-alpha-D-ribose 1-diphosphate (R03348, EC 2.4.2.19). Catalysed by nicotinate-nucleotide pyrophosphorylase (carboxylating): BSL82_07140.
Step 4: Nicotinate D-ribonucleotide <=> Deamino-NAD+. Reaction R03005. No gene is listed for this step.
Step 5: Deamino-NAD+ <=> NAD+. Reaction R00189 or R00257. No gene is listed for this step.

Reaction sequence 60 (genes listed for only part of it)
Step 1: Pyruvate <=> (R)-2-Methylmalate. Reaction R07399. No gene is listed for this step.
Step 2: (R)-2-Methylmalate <=> 2-Methylmaleate. (R)-2-Methylmalate <=> 2-Methylmaleate + H2O (R03896, EC 4.2.1.35). Catalysed by 3-isopropylmalate/(R)-2-methylmalate dehydratase large subunit: BSL82_00420, BSL82_04680; 3-isopropylmalate/(R)-2-methylmalate dehydratase small subunit: BSL82_00425, BSL82_04675.
Step 3: 2-Methylmaleate <=> D-erythro-3-Methylmalate. 2-Methylmaleate + H2O <=> D-erythro-3-Methylmalate (R03898, EC 4.2.1.35). Catalysed by 3-isopropylmalate/(R)-2-methylmalate dehydratase large subunit: BSL82_00420, BSL82_04680; 3-isopropylmalate/(R)-2-methylmalate dehydratase small subunit: BSL82_00425, BSL82_04675.
Step 4: D-erythro-3-Methylmalate <=> 2-Oxobutanoate. 2-Oxobutanoate + CO2 + NADH + H+ <=> D-erythro-3-Methylmalate + NAD+ (R00994, EC 1.1.1.85). Catalysed by 3-isopropylmalate dehydrogenase: BSL82_00435.

Reaction sequence 61 (genes listed for only part of it)
Step 1: L-Arginine <=> N2-Succinyl-L-arginine. Succinyl-CoA + L-Arginine <=> CoA + N2-Succinyl-L-arginine (R00832, EC 2.3.1.109). Catalysed by arginine N-succinyltransferase: BSL82_09110.
Step 2: N2-Succinyl-L-arginine <=> N2-Succinyl-L-ornithine. N2-Succinyl-L-arginine + 2 H2O <=> N2-Succinyl-L-ornithine + CO2 + 2 Ammonia (R04189, EC 3.5.3.23). Catalysed by succinylarginine dihydrolase: BSL82_09100.
Step 3: N2-Succinyl-L-ornithine <=> N-Succinyl-L-glutamate 5-semialdehyde. Reaction R04217. No gene is listed for this step.
Step 4: N-Succinyl-L-glutamate 5-semialdehyde <=> N-Succinyl-L-glutamate. N-Succinyl-L-glutamate 5-semialdehyde + NAD+ + H2O <=> N-Succinyl-L-glutamate + NADH + H+ (R05049, EC 1.2.1.71). Catalysed by succinylglutamic semialdehyde dehydrogenase: BSL82_09105.
Step 5: N-Succinyl-L-glutamate <=> L-Glutamate. Reaction R00411. No gene is listed for this step.

Reaction sequence 62 (genes listed for only part of it)
Step 1: 3-Methyl-2-oxobutanoic acid <=> 2-Dehydropantoate. 5,10-Methylenetetrahydrofolate + 3-Methyl-2-oxobutanoic acid + H2O <=> Tetrahydrofolate + 2-Dehydropantoate (R01226, EC 2.1.2.11). Catalysed by 3-methyl-2-oxobutanoate hydroxymethyltransferase: BSL82_07950.
Step 2: 2-Dehydropantoate <=> (R)-Pantoate. (R)-Pantoate + NADP+ <=> 2-Dehydropantoate + NADPH + H+ (R02472, EC 1.1.1.169). Catalysed by 2-dehydropantoate 2-reductase: BSL82_10335.
Step 3: New starting compound: Spermine <=> 3-Aminopropanal. Reaction R09076. No gene is listed for this step.
Step 4: 3-Aminopropanal <=> beta-Alanine. 3-Aminopropanal + NAD+ + H2O <=> beta-Alanine + NADH + H+ (R00904, EC 1.2.1.3). Catalysed by aldehyde dehydrogenase (NAD+): BSL82_08615.
Step 5: (R)-Pantoate + beta-Alanine <=> Pantothenate. Reaction R02473. No gene is listed for this step.

Reaction sequence 63 (genes listed for only part of it)
Step 1: Glycine + NAD+ <=> ADP-5-ethyl-4-methylthiazole-2-carboxylate. Reaction R12026. No gene is listed for this step.
Step 2: ADP-5-ethyl-4-methylthiazole-2-carboxylate <=> 2-(2-Carboxy-4-methylthiazol-5-yl)ethyl phosphate. Reaction R10711. No gene is listed for this step.
Step 3: New starting compound: Aminoimidazole ribotide <=> 4-Amino-2-methyl-5-(phosphooxymethyl)pyrimidine. Aminoimidazole ribotide + S-Adenosyl-L-methionine <=> 4-Amino-2-methyl-5-(phosphooxymethyl)pyrimidine + 5'-Deoxyadenosine + L-Methionine + Formate + CO (R03472, EC 4.1.99.17). Catalysed by phosphomethylpyrimidine synthase: BSL82_02120.
Step 4: 4-Amino-2-methyl-5-(phosphooxymethyl)pyrimidine <=> 4-Amino-5-hydroxymethyl-2-methylpyrimidine diphosphate. ATP + 4-Amino-2-methyl-5-(phosphooxymethyl)pyrimidine <=> ADP + 4-Amino-5-hydroxymethyl-2-methylpyrimidine diphosphate (R04509, EC 2.7.4.7). Catalysed by hydroxymethylpyrimidine/phosphomethylpyrimidine kinase: BSL82_01005.
Step 5: 4-Amino-5-hydroxymethyl-2-methylpyrimidine diphosphate + 2-(2-Carboxy-4-methylthiazol-5-yl)ethyl phosphate <=> Thiamin monophosphate. 4-Amino-5-hydroxymethyl-2-methylpyrimidine diphosphate + 2-(2-Carboxy-4-methylthiazol-5-yl)ethyl phosphate <=> Thiamin monophosphate + Diphosphate + CO2 (R10712, EC 2.5.1.3). Catalysed by thiamine-phosphate pyrophosphorylase: BSL82_01820, BSL82_12925.
Step 6: Thiamin monophosphate <=> Thiamin diphosphate. Reaction R00617. No gene is listed for this step.

Reaction sequence 64 (genes listed for only part of it)
Step 1: 5-(2-Hydroxyethyl)-4-methylthiazole <=> 4-Methyl-5-(2-phosphooxyethyl)thiazole. Reaction R04448. No gene is listed for this step.
Step 2: New starting compound: 4-Amino-5-hydroxymethyl-2-methylpyrimidine <=> 4-Amino-2-methyl-5-(phosphooxymethyl)pyrimidine. ATP + 4-Amino-5-hydroxymethyl-2-methylpyrimidine <=> ADP + 4-Amino-2-methyl-5-(phosphooxymethyl)pyrimidine (R03471, EC 2.7.1.49). Catalysed by hydroxymethylpyrimidine/phosphomethylpyrimidine kinase: BSL82_01005.
Step 3: 4-Amino-2-methyl-5-(phosphooxymethyl)pyrimidine <=> 4-Amino-5-hydroxymethyl-2-methylpyrimidine diphosphate. Reaction R04509 (BSL82_01005), as in step 4 of reaction sequence 63.
Step 4: 4-Amino-5-hydroxymethyl-2-methylpyrimidine diphosphate + 4-Methyl-5-(2-phosphooxyethyl)thiazole <=> Thiamin monophosphate. 4-Amino-5-hydroxymethyl-2-methylpyrimidine diphosphate + 4-Methyl-5-(2-phosphooxyethyl)thiazole <=> Diphosphate + Thiamin monophosphate (R03223, EC 2.5.1.3). Catalysed by thiamine-phosphate pyrophosphorylase: BSL82_01820, BSL82_12925.

Reaction sequence 65 (genes listed for only part of it)
Step 1: 1,6-Anhydro-N-acetyl-beta-muramate <=> N-Acetylmuramic acid 6-phosphate. ATP + 1,6-Anhydro-N-acetyl-beta-muramate + H2O <=> ADP + N-Acetylmuramic acid 6-phosphate (R12755, EC 2.7.1.170). Catalysed by anhydro-N-acetylmuramic acid kinase: BSL82_03030.
Step 2: N-Acetylmuramic acid 6-phosphate <=> N-Acetylmuramate. Reaction R11785. No gene is listed for this step.
Step 3: N-Acetylmuramate <=> N-Acetylmuramic acid alpha-1-phosphate. N-Acetylmuramate + ATP <=> N-Acetylmuramic acid alpha-1-phosphate + ADP (R11024, EC 2.7.1.221). Catalysed by N-acetylmuramate 1-kinase: BSL82_16845.
Step 4: N-Acetylmuramic acid alpha-1-phosphate <=> UDP-N-acetylmuramate. N-Acetylmuramic acid alpha-1-phosphate + UTP <=> UDP-N-acetylmuramate + Diphosphate (R11025, EC 2.7.7.99). Catalysed by N-acetyl-alpha-D-muramate 1-phosphate uridylyltransferase: BSL82_16850.

Reaction sequence 66 (genes listed for only part of it)
Step 1: Phthalate <=> cis-4,5-Dihydroxycyclohexa-1(6),2-diene-1,2-dicarboxylate. Reaction R03630. No gene is listed for this step.
Step 2: cis-4,5-Dihydroxycyclohexa-1(6),2-diene-1,2-dicarboxylate <=> 4,5-Dihydroxyphthalate. cis-4,5-Dihydroxycyclohexa-1(6),2-diene-1,2-dicarboxylate + NAD+ <=> 4,5-Dihydroxyphthalate + NADH + H+ (R05275, EC 1.3.1.64). Catalysed by phthalate 4,5-cis-dihydrodiol dehydrogenase: BSL82_13975.
Step 3: 4,5-Dihydroxyphthalate <=> 3,4-Dihydroxybenzoate. 4,5-Dihydroxyphthalate <=> 3,4-Dihydroxybenzoate + CO2 (R01635, EC 4.1.1.55). Catalysed by 4,5-dihydroxyphthalate decarboxylase: BSL82_13980.

Reaction sequence 67 (genes listed for only part of it)
Step 1: GMP <=> Guanosine. GMP + H2O <=> Guanosine + Orthophosphate (R01227, EC 3.1.3.5). Catalysed by 5'/3'-nucleotidase: BSL82_14440.
Step 2: Guanosine <=> Guanine. Guanosine + Orthophosphate <=> Guanine + alpha-D-Ribose 1-phosphate (R02147, EC 2.4.2.1). Catalysed by purine-nucleoside/S-methyl-5'-thioadenosine phosphorylase / adenosine deaminase: BSL82_16240.
Step 3: Guanine <=> Xanthine. Reaction R01676. No gene is listed for this step.
Step 4: Xanthine <=> Urate. Reaction R02103 or R02107. No gene is listed for this step.

Reaction sequence 68 (genes listed for only part of it)
Step 1: UDP-N-acetyl-alpha-D-glucosamine <=> UDP-N-acetyl-2-amino-2-deoxy-D-glucuronate. UDP-N-acetyl-alpha-D-glucosamine + 2 NAD+ + H2O <=> UDP-N-acetyl-2-amino-2-deoxy-D-glucuronate + 2 NADH + 2 H+ (R00421, EC 1.1.1.136). Catalysed by UDP-N-acetyl-D-glucosamine/UDP-N-acetyl-D-galactosamine dehydrogenase: BSL82_03215.
Step 2: UDP-N-acetyl-2-amino-2-deoxy-D-glucuronate <=> UDP-N-acetyl-D-galactosaminuronic acid. Reaction R08706. No gene is listed for this step.
Step 3: From the substrate of step 1: UDP-N-acetyl-alpha-D-glucosamine <=> UDP-N-acetyl-D-galactosamine. Reaction R00418. No gene is listed for this step.
Step 4: UDP-N-acetyl-D-galactosamine <=> UDP-N-acetyl-D-galactosaminuronic acid. UDP-N-acetyl-D-galactosamine + 2 NAD+ + H2O <=> UDP-N-acetyl-D-galactosaminuronic acid + 2 NADH + 2 H+ (R06894, EC 1.1.1.-). Catalysed by UDP-N-acetyl-D-glucosamine/UDP-N-acetyl-D-galactosamine dehydrogenase: BSL82_03215.

Reaction sequence 69 (genes listed for only part of it)
Step 1: S,S-Dimethyl-beta-propiothetin <=> 3-(Methylthio)propanoate. Reaction R10333. No gene is listed for this step.
Step 2: 3-(Methylthio)propanoate <=> 3-(Methylthio)propanoyl-CoA. ATP + 3-(Methylthio)propanoate + CoA <=> AMP + Diphosphate + 3-(Methylthio)propanoyl-CoA (R10820, EC 6.2.1.44). Catalysed by 3-(methylthio)propionyl---CoA ligase: BSL82_10740.
Step 3: 3-(Methylthio)propanoyl-CoA <=> 3-(Methylthio)acryloyl-CoA. 3-(Methylthio)propanoyl-CoA + Acceptor <=> 3-(Methylthio)acryloyl-CoA + Reduced acceptor (R11130, EC 1.3.99.41). Catalysed by 3-(methylsulfanyl)propanoyl-CoA dehydrogenase: BSL82_05435.
Step 4: 3-(Methylthio)acryloyl-CoA <=> Methanethiol + Acetaldehyde. Reaction R10936. No gene is listed for this step.

Further reactions
  3-Oxopropanoate <=> 3-Hydroxypropanoate. 3-Hydroxypropanoate + NADP+ <=> 3-Oxopropanoate + NADPH + H+ (R09289, EC 1.1.1.-). Catalysed by 3-hydroxypropanoate dehydrogenase: BSL82_06945.
  3-Hydroxypropionyl-CoA <=> Propenoyl-CoA. 3-Hydroxypropionyl-CoA <=> Propenoyl-CoA + H2O (R03045, EC 4.2.1.17). Catalysed by enoyl-CoA hydratase: BSL82_14970.
  3-Methylfumaryl-CoA <=> (3S)-Citramalyl-CoA. 3-Methylfumaryl-CoA + H2O <=> (3S)-Citramalyl-CoA (R09282, EC 4.2.1.153). Catalysed by 3-methylfumaryl-CoA hydratase: BSL82_08405.
  7,9,12-Octaketide intermediate 3 <=> Octaketide bicyclic intermediate. 7,9,12-Octaketide intermediate 3 <=> Octaketide bicyclic intermediate + H2O (R09305, EC 4.-.-.-). Catalysed by cyclase: BSL82_10815.
  4-Hydroxybutyryl-CoA <=> Crotonoyl-CoA. 4-Hydroxybutyryl-CoA <=> Crotonoyl-CoA + H2O (R10782, EC 4.2.1.120). Catalysed by 4-hydroxybutyryl-CoA dehydratase / vinylacetyl-CoA-Delta-isomerase: BSL82_04790.
  3-Oxo-OPC8-CoA <=> OPC6-CoA. OPC6-CoA + Acetyl-CoA <=> CoA + 3-Oxo-OPC8-CoA (R07891, EC 2.3.1.16). Catalysed by acetyl-CoA acyltransferase: BSL82_08720.
  3-Oxo-OPC6-CoA <=> OPC4-CoA. OPC4-CoA + Acetyl-CoA <=> CoA + 3-Oxo-OPC6-CoA (R07895, EC 2.3.1.16). Catalysed by acetyl-CoA acyltransferase: BSL82_08720.
  3-Oxo-OPC4-CoA <=> (+)-7-Isojasmonic acid CoA. (+)-7-Isojasmonic acid CoA + Acetyl-CoA <=> CoA + 3-Oxo-OPC4-CoA (R07899, EC 2.3.1.16). Catalysed by acetyl-CoA acyltransferase: BSL82_08720.
  Pyruvate <=> Phosphoenolpyruvate. ATP + Pyruvate + H2O <=> AMP + Phosphoenolpyruvate + Orthophosphate (R00199, EC 2.7.9.2). Catalysed by pyruvate, water dikinase: BSL82_02780.
  Phosphoenolpyruvate <=> Oxaloacetate. Orthophosphate + Oxaloacetate <=> H2O + Phosphoenolpyruvate + CO2 (R00345, EC 4.1.1.31). Catalysed by phosphoenolpyruvate carboxylase: BSL82_14500.
  Acetoacetyl-CoA <=> (R)-3-Hydroxybutanoyl-CoA. (R)-3-Hydroxybutanoyl-CoA + NADP+ <=> Acetoacetyl-CoA + NADPH + H+ (R01977, EC 1.1.1.36). Catalysed by acetoacetyl-CoA reductase: BSL82_16275.
  2-Oxoglutarate <=> L-Glutamate. L-Glutamate + NADP+ + H2O <=> 2-Oxoglutarate + Ammonia + NADPH + H+ (R00248, EC 1.4.1.13). Catalysed by glutamate synthase (NADPH) large chain: BSL82_03075; glutamate synthase (NADPH) small chain: gltD (BSL82_03070).
  5'-Methylthioadenosine <=> S-Methyl-5-thio-D-ribose 1-phosphate. 5'-Methylthioadenosine + Orthophosphate <=> Adenine + S-Methyl-5-thio-D-ribose 1-phosphate (R01402, EC 2.4.2.28). Catalysed by 5'-methylthioadenosine phosphorylase: BSL82_06540; purine-nucleoside/S-methyl-5'-thioadenosine phosphorylase / adenosine deaminase: BSL82_16240.
  Geranylgeranyl diphosphate <=> Prephytoene diphosphate. 2 Geranylgeranyl diphosphate <=> Diphosphate + Prephytoene diphosphate (R02065, EC 2.5.1.32). Catalysed by 15-cis-phytoene synthase: BSL82_02050.
  Prephytoene diphosphate <=> 15-cis-Phytoene. Prephytoene diphosphate <=> Diphosphate + 15-cis-Phytoene (R04218, EC 2.5.1.32). Catalysed by 15-cis-phytoene synthase: BSL82_02050.
  (5S,6S)-6-Amino-5-hydroxycyclohexa-1,3-diene-1-carboxylate <=> (1R,6S)-6-Amino-5-oxocyclohex-2-ene-1-carboxylate (R09707, EC 5.3.3.17). Catalysed by trans-2,3-dihydro-3-hydroxyanthranilate isomerase: BSL82_08750.
  5-Oxopentanoate <=> Glutarate. 5-Oxopentanoate + NAD+ + H2O <=> Glutarate + NADH + H+ (R02401, EC 1.2.1.20). Catalysed by succinate-semialdehyde dehydrogenase / glutarate-semialdehyde dehydrogenase: gabD (BSL82_08285).
  Glutaryl-CoA <=> Crotonoyl-CoA. Glutaryl-CoA + Electron-transferring flavoprotein <=> Crotonoyl-CoA + Reduced electron-transferring flavoprotein + CO2 (R02488, EC 1.3.8.6). Catalysed by glutaryl-CoA dehydrogenase: BSL82_08505.
  Hydrogenobyrinate a,c diamide <=> Cob(II)yrinate a,c diamide. Hydrogenobyrinate a,c diamide + Cobalt ion + ATP + H2O <=> Cob(II)yrinate a,c diamide + Orthophosphate + ADP + H+ (R05227, EC 6.6.1.2). Catalysed by cobaltochelatase CobS: BSL82_16625; cobaltochelatase CobT: BSL82_16630.
  Hydroxypyruvate <=> D-Glycerate. D-Glycerate + NAD+ <=> Hydroxypyruvate + NADH + H+ (R01388, EC 1.1.1.26). Catalysed by glyoxylate reductase: BSL82_15255.
  D-Glucono-1,5-lactone 6-phosphate <=> 6-Phospho-D-gluconate. D-Glucono-1,5-lactone 6-phosphate + H2O <=> 6-Phospho-D-gluconate (R02035, EC 3.1.1.31). Catalysed by 6-phosphogluconolactonase: BSL82_00875.
  2-Phosphoglycolate <=> Glycolate. 2-Phosphoglycolate + H2O <=> Glycolate + Orthophosphate (R01334, EC 3.1.3.18). Catalysed by phosphoglycolate phosphatase: BSL82_02570, BSL82_16575.
  Glycolate + Oxygen <=> Glyoxylate + Hydrogen peroxide (R00475, EC 1.1.3.15). Catalysed by glycolate dehydrogenase FAD-linked subunit: BSL82_13800; glycolate dehydrogenase FAD-binding subunit: BSL82_13805; glycolate dehydrogenase iron-sulfur subunit: BSL82_13810.
  D-Glycerate <=> 3-Phospho-D-glycerate. ATP + D-Glycerate <=> ADP + 3-Phospho-D-glycerate (R01514, EC 2.7.1.31). Catalysed by D-glycerate 3-kinase: BSL82_04460.

The pathway described above: Metabolic pathways - Tardibacter chloracetimidivorans
KEGG pathway sphj01100
